Organism: Caenorhabditis elegans
Category: Metabolic

Description
A triglyceride (TG, triacylglycerol, TAG, or triacylglyceride) is an ester derived from glycerol and three fatty acids. Triglycerides are the main constituents of body fat in humans and other animals, as well as vegetable fat (Wikipedia). De novo biosynthesis of triglycerides is also known as the phosphatidic acid pathway. All membrane-localized enzymes are coloured dark green in the image. First, dihydroxyacetone phosphate (or glycerone phosphate) from glycolysis is used by the cytoplasmic enzyme glycerol-3-phosphate dehydrogenase [NAD(+)] to synthesize sn-glycerol 3-phosphate. Second, the mitochondrial outer membrane enzyme glycerol-3-phosphate acyltransferase esterifies an acyl-group to the sn-1 position of sn-glycerol 3-phosphate to form 1-acyl-sn-glycerol 3-phosphate (lysophosphatidic acid or LPA). The next three steps are localized to the endoplasmic reticulum membrane. The enzyme 1-acyl-sn-glycerol-3-phosphate acyltransferase converts LPA into phosphatidic acid (1,2-diacyl-sn-glycerol 3-phosphate) by esterifying an acyl-group to the sn-2 position of the glycerol backbone. Next, phosphatidate phosphatase catalyzes the conversion of phosphatidic acid into diacylglycerol. Last, the enzyme diacylglycerol O-acyltransferase synthesizes triacylglycerol from diacylglycerol and a fatty acyl-CoA.

Reactions and transport
1. NADH + Dihydroxyacetone phosphate + Hydrogen Ion => NAD + Glycerol 3-phosphate; enzyme: Glycerol-3-phosphate dehydrogenase [NAD(+)], cytoplasmic (gpdh-2)
2. Palmitoleyl-CoA + Glycerol 3-phosphate => Coenzyme A + LPA(16:1(9Z)/0:0); enzyme: Probable glycerol-3-phosphate acyltransferase, mitochondrial (acl-6)
3. Transport: LPA(16:1(9Z)/0:0) [Mitochondrial Outer Membrane] => LPA(16:1(9Z)/0:0) [Endoplasmic Reticulum Membrane]
4. LPA(16:1(9Z)/0:0) + Oleoyl-CoA => Coenzyme A + PA(16:1(9Z)/18:1(9Z)); enzyme: Putative 1-acyl-sn-glycerol-3-phosphate acyltransferase acl-1 (acl-1)
5. PA(16:1(9Z)/18:1(9Z)) + Water => DG(16:1(9Z)/18:1(9Z)/0:0) + Phosphate; enzyme: LiPIN (Mammalian lipodystrophy associated) homolog (lpin-1)
6. Oleoyl-CoA + DG(16:1(9Z)/18:1(9Z)/0:0) => Coenzyme A + TG(16:1(9Z)/18:1(9Z)/18:1(9Z))[iso3]; enzyme: O-acyltransferase (mboa-2)

Linked pathways
Glycolysis via Dihydroxyacetone phosphate

Proteins
Probable glycerol-3-phosphate dehydrogenase 2 (gpdh-2, P34517); O-acyltransferase (mboa-2, Q9NCE1); LiPIN (Mammalian lipodystrophy associated) homolog (lpin-1, Q9XXT5); Putative 1-acyl-sn-glycerol-3-phosphate acyltransferase acl-1 (acl-1, Q93841); Probable glycerol-3-phosphate acyltransferase, mitochondrial (acl-6, Q22949)

Metabolites
Coenzyme A; DG(16:1(9Z)/18:1(9Z)/0:0); Dihydroxyacetone phosphate; Glycerol 3-phosphate; Hydrogen Ion; LPA(16:1(9Z)/0:0); NAD; NADH; Oleoyl-CoA; PA(16:1(9Z)/18:1(9Z)); Palmitoleyl-CoA; Phosphate; TG(16:1(9Z)/18:1(9Z)/18:1(9Z))[iso3]; Water

Pathway: De Novo Triacylglycerol Biosynthesis TG(16:1(9Z)/18:1(9Z)/18:1(9Z)) (SMP0085883, PW086902)